Path2Models BMID000000142751: Lipoic acid metabolism
Organism: Bacillus subtilis subsp. subtilis str. BSP1
4 reactions and 3 genes.
The model assigns no subsystems; reactions are grouped by the KEGG pathway of their KEGG reaction, so a group may be only a fragment of its pathway. Arrows are two-way because the pipeline did not curate directions.

1. octanoyl-[acp]:sulfur sulfurtransferase, EC 2.8.1.8
   2 5'-deoxyadenosine + 2 L-methionine zwitterion + Lipoyl-[acp] <-> 2 S-adenosyl-L-methionine + 2 a sulfur acceptor + octanoyl-[acyl-carrier protein]  (intracellular)
   Genes: A7A1_2339

2. protein N6-(octanoyl)lysine:sulfur sulfurtransferase, EC 2.8.1.8
   2 5'-deoxyadenosine + 2 L-methionine zwitterion + a [lipoyl-carrier protein] N6-lipoyl-L-lysine <-> 2 S-adenosyl-L-methionine + Protein N6-(octanoyl)lysine + 2 a sulfur acceptor  (intracellular)
   Genes: A7A1_2339

3. R07771, EC 2.7.7.63
   AMP + a [lipoyl-carrier protein] N6-lipoyl-L-lysine <-> lipoyl-AMP(1-) + apoprotein  (intracellular)
   Genes: A7A1_3589 or A7A1_3709

4. ATP:lipoate adenylyltransferase, EC 2.7.7.63
   H(+) + lipoate + ATP <-> diphosphate(3-) + lipoyl-AMP(1-)  (intracellular)
   Genes: A7A1_3589 or A7A1_3709